O-glycan degradation in Bacillus cereus VD014
Subsystem of AGORA2 Bacillus cereus VD014, a genome-scale metabolic model of Bacillus cereus VD014, version 2.01. It holds 5 reactions and 2 genes.

1. GD1b synthase (GD1BS)
   CMP-N-acetyl-beta-neuraminate(2-) + ganglioside GM1 ⇌ CMP + GD1b + H+  (cytosol)
   Genes: IIA_RS19825

2. GD2 synthase (GD2S)
   N-Acetyl-D-galactosaminyl-1,4-beta-N-acetylneuraminyl-2,3-alpha-D- galactosyl-1,4-beta-D-glucosylceramide + CMP-N-acetyl-beta-neuraminate(2-) ⇌ CMP + GD2 + H+  (cytosol)
   Genes: IIA_RS19825

3. GQ1 synthase (GQ1S)
   CMP-N-acetyl-beta-neuraminate(2-) + GT1a ⇌ CMP + GQ1 + H+  (cytosol)
   Genes: IIA_RS19825

4. GT1b synthase (GT1BS)
   CMP-N-acetyl-beta-neuraminate(2-) + N-acetylneuraminosyl-D-galactosyl-N-acetyl-D-galactosaminyl-(N-acetylneuraminosyl)-D-galactosyl-D-glucosylceramide dianion ⇌ CMP + GT1b + H+  (cytosol)
   Genes: IIA_RS19825

5. Sialidase, Cytosol (Neu2) (NEU23)
   GT1b + H2O → N-acetylneuraminate + GD1b  (cytosol)
   Genes: IIA_RS30595
   MetaNetX MNXR85310

Genes: IIA_RS19825, IIA_RS30595